pyruvate fermentation to butanoate in Bacteroides thetaiotaomicron
Subsystem of Generated by homology with MetaCyc database (JunGeng/Microbiota-D3), a genome-scale metabolic model of Bacteroides thetaiotaomicron. It holds 3 reactions and 3 genes.

- ATP + butanoate <-> ADP + butanoyl phosphate in the system. butyrate kinase (EC 2.7.2.7), encoded by NP_811465.1.
- butanoyl-CoA + phosphate <-> butanoyl phosphate + coenzyme A in the system. phosphotransbutyrylase (EC 2.3.1.19), encoded by NP_811464.1.
- coenzyme A + 2 Oxidized-ferredoxins + pyruvate <-> acetyl-CoA + CO2 + H+ + 2 Reduced-ferredoxins in the system. pyruvate synthase;pyruvate:ferredoxin oxidoreductase;pyruvate ferredoxin oxidoreductase;pyruvate-ferredoxin oxidoreductase (EC 1.2.7.1), encoded by NP_810660.1.

Genes: NP_811465.1, NP_810660.1, NP_811464.1